KBase model GCF_000305935.1: Fructose and mannose metabolism
Organism: Thermacetogenium phaeum DSM 12270
4 reactions and 4 genes.
The model file names no subsystems; reactions are grouped by the subsystem or pathway that their identifiers have in BiGG, VMH, KEGG or MetaCyc, so a group may be only a fragment of its pathway.

1. D-Fructose 1-phosphate D-glyceraldehyde-3-phosphate-lyase (rxn01870_c0), EC 4.1.2.13
   D-fructose-1-phosphate <-> Glycerone-phosphate + D-Glyceraldehyde  (cytosol)
   Genes: TPH_RS13805

2. D-Mannose 6-phosphate 1,6-phosphomutase (rxn01329_c0), EC 5.4.2.8
   D-mannose-6-phosphate <-> D-Mannose1-phosphate  (cytosol)
   Genes: TPH_RS14410 and TPH_RS04555

3. GTP:alpha-D-mannose-1-phosphate guanylyltransferase (rxn00641_c0), EC 2.7.7.13
   GTP + D-Mannose1-phosphate <-> PPi + GDP-mannose  (cytosol)
   Genes: TPH_RS04555

4. GDP:D-mannose-1-phosphate guanylyltransferase (rxn00640_c0), EC 2.7.7.22
   GDP + D-Mannose1-phosphate <-> Phosphate + GDP-mannose  (cytosol)
   Genes: TPH_RS14405

Genes: TPH_RS04555, TPH_RS13805, TPH_RS14405, TPH_RS14410